1247414.3 (emmamglass/PATHGENN): Fructose and mannose metabolism
Organism: Neisseria gonorrhoeae NG-k51.05
5 reactions and 6 genes.
The model file names no subsystems; reactions are grouped by the subsystem or pathway that their identifiers have in BiGG, VMH, KEGG or MetaCyc, so a group may be only a fragment of its pathway.
Identifiers like dat:HRM2_08670 are KEGG genes, often of other species, which seem to stand in for this genome's matching genes.

- D-Mannitol + Protein N-pros-phosphohistidine <=> Protein histidine + 1-O-phosphonato-D-mannitol in the cytosol. Protein-N(pai)-phosphohistidine:sugar N(pai)-phosphotransferase (EC 2.7.1.69), encoded by dat:HRM2_08670.
- beta-D-Mannose + Protein N-pros-phosphohistidine <=> D-mannose-6-phosphate + Protein histidine in the cytosol. Protein-N(pai)-phosphohistidine:sugar N(pai)-phosphotransferase (EC 2.7.1.69), encoded by ngk:NGK_2200.
- D-Fructose + Protein N-pros-phosphohistidine <=> D-fructose-1-phosphate + Protein histidine in the cytosol. Protein-N(pai)-phosphohistidine:sugar N(pai)-phosphotransferase (EC 2.7.1.69), encoded by pra:PALO_11160.
- D-fructose-1-phosphate <=> D-Glyceraldehyde + Glycerone-phosphate in the cytosol. D-Fructose 1-phosphate D-glyceraldehyde-3-phosphate-lyase (EC 4.1.2.13), encoded by ngo:NGO0034.
- D-Mannose1-phosphate + GTP => GDP-mannose + PPi in the cytosol. Mannose-1-Phosphate Guanylyltransferase (EC 2.7.7.13), encoded by ful:C4N20_04100 or nde:NIDE3388.